GCF_015550705.1 (pascalaldo/bigg_models_data): Metabolite Repair
Organism: an organism or community that the file does not name
6 reactions and 1 gene.
The model file names no subsystems; reactions are grouped by the subsystem or pathway that their identifiers have in BiGG, VMH, KEGG or MetaCyc, so a group may be only a fragment of its pathway.

1. NADH hydratase
   H2O + NADH -> (R)-NADHX  (cytosol)
   Genes: none (spontaneous)

2. NADHX epimerase
   Adenosine 5'-(3-{5-[(2S)-5-carbamoyl-2-hydroxy-3,4-dihydropyridin-1-yl]-5-deoxy-?-D-ribofuranosyl} dihydrogen diphosphate) <-> (R)-NADHX  (cytosol)
   Genes: CLOINNGCF_015550705_13160

3. NADHX dehydratase
   ADP + Adenosine 5'-(3-{5-[(2S)-5-carbamoyl-2-hydroxy-3,4-dihydropyridin-1-yl]-5-deoxy-?-D-ribofuranosyl} dihydrogen diphosphate) -> AMP + H+ + NADH + Phosphate  (cytosol)
   Genes: CLOINNGCF_015550705_13160

4. NADPH hydratase
   H2O + NADPH -> (R)-NADPHX  (cytosol)
   Genes: none (spontaneous)

5. NADPHX epimerase
   (R)-NADPHX <-> (S)-NADPHX  (cytosol)
   Genes: CLOINNGCF_015550705_13160

6. NADPHX dehydratase
   ADP + (S)-NADPHX -> AMP + H+ + NADPH + Phosphate  (cytosol)
   Genes: CLOINNGCF_015550705_13160